One subsystem of Clostridium_15 (cgj-tang/MAMBO_MCMC_run), a genome-scale metabolic model of an organism or community that the file does not name: 8 reactions and 5 genes.
The model file names no subsystems; reactions are grouped by the subsystem or pathway that their identifiers have in BiGG, VMH, KEGG or MetaCyc, so a group may be only a fragment of its pathway.

- ATP + PAN <-> ADP + 4-phosphopantothenate in the cytosol_0. ATP:pantothenate 4'-phosphotransferase (EC 2.7.1.33), encoded by kb|g.376.peg.539.
- CTP + L-Cysteine + 4-phosphopantothenate -> PPi + CMP + (R)-4'-Phosphopantothenoyl-L-cysteine in the cytosol_0. phosphopantothenate-cysteine ligase (EC 6.3.2.5), encoded by kb|g.376.peg.201.
- H+ + (R)-4'-Phosphopantothenoyl-L-cysteine -> CO2 + Phosphopantetheine in the cytosol_0. N-[(R)-4'-Phosphopantothenoyl]-L-cysteine carboxy-lyase (EC 4.1.1.36), encoded by (kb|g.376.peg.201) and (kb|g.376.peg.201).
- ATP + Phosphopantetheine <-> PPi + Dephospho-CoA in the cytosol_0. ATP:pantetheine-4'-phosphate adenylyltransferase (EC 2.7.7.3), encoded by kb|g.376.peg.331.
- ATP + Dephospho-CoA -> ADP + CoA in the cytosol_0. ATP:dephospho-CoA 3'-phosphotransferase (EC 2.7.1.24), encoded by kb|g.376.peg.1165.
- Phosphopantetheine + apo-ACP -> H2O + ACP in the cytosol_0. [Acyl-carrier-protein] 4'-pantetheine-phosphohydrolase (EC 3.1.4.14), encoded by unknown gene.
- CoA + apo-ACP <-> Adenosine 3-5-bisphosphate + ACP in the cytosol_0. CoA:apo-[acyl-carrier-protein] pantetheinephosphotransferase (EC 2.7.8.-, 2.7.8.7), encoded by kb|g.376.peg.1344.
- ATP + L-Cysteine + 4-phosphopantothenate -> PPi + AMP + (R)-4'-Phosphopantothenoyl-L-cysteine in the cytosol_0. 4 Phosphopantothenate L cysteine ligase (EC 6.3.2.5, 6.3.2.51), encoded by kb|g.376.peg.201.

Genes: kb|g.376.peg.1165, kb|g.376.peg.201, kb|g.376.peg.539, kb|g.376.peg.1344, kb|g.376.peg.331

Subsystem: Pantothenate and CoA biosynthesis